One subsystem of AGORA2 Streptococcus agalactiae MRI Z1 025, a genome-scale metabolic model of Streptococcus agalactiae MRI Z1 025, version 2.01: 7 reactions and 14 genes.

- Farnesyl diphosphate <-> alpha-Farnesene + Diphosphate in the cytosol. (2E,6E)-farnesyl-diphosphate diphosphate-lyase(alpha-farnesene-forming), encoded by SAG0143_RS119005 or WP_001269902.1.
- 2 H+ + Hydroxymethylglutaryl-CoA + 2 NADH -> CoA + (R)-mevalonate + 2 NAD+ in the cytosol. Hydroxymethylglutaryl CoA reductase (ir) (EC 1.1.1.88), encoded by SAG0143_RS119315.
- ATP + (R)-mevalonate -> (R)-5-phosphonatomevalonate(3-) + ADP + H+ in the cytosol. Mevalonate Kinase (ATP) Cytosol, encoded by (WP_000659719.1 or SAG0143_RS119270) or (scrK or SAG0143_RS117610).
- (R)-5-phosphonatomevalonate(3-) + ATP -> (R)-5-Diphosphomevalonate + ADP in the cytosol. Phosphomevalonate Kinase, Cytosol, encoded by WP_000241520.1 or SAG0143_RS119280.
- (R)-5-Diphosphomevalonate + ATP -> ADP + CO2 + Isopentenyl diphosphate + phosphate in the cytosol. Diphosphomevalonate Decarboxylase, Cytosol, encoded by SAG0143_RS119275 or WP_000348826.1.
- Isopentenyl diphosphate <-> Dimethylallyl diphosphate in the cytosol. Isopentenyl-Diphosphate D-Isomerase (EC 5.3.3.2), encoded by SAG0143_RS119285.
- CoA + H+ + Hydroxymethylglutaryl-CoA <-> Acetoacetyl-CoA + Acetyl-CoA + H2O in the cytosol. Hydroxymethylglutaryl CoA synthase (EC 2.3.3.10), encoded by WP_001244949.1 or SAG0143_RS119320.

Subsystem: Squalene and cholesterol synthesis